Valine, leucine and isoleucine biosynthesis in Shigella flexneri serotype X (strain 2002017)
Subsystem of Path2Models BMID000000142334, a genome-scale metabolic model of Shigella flexneri serotype X (strain 2002017). It holds 24 reactions and 16 genes.
The model assigns no subsystems; reactions are grouped by the KEGG pathway of their KEGG reaction, so a group may be only a fragment of its pathway. Arrows are two-way because the pipeline did not curate directions.

- H2O + citraconate(2-) <-> D-erythro-3-methylmalate(2-) in the intracellular. R03898 (EC 4.2.1.35), encoded by SFxv_0070 or SFxv_0071.
- NADH(2-) + CO(2) + 2-oxobutanoate <-> D-erythro-3-methylmalate(2-) + NAD(+) in the intracellular. (2R,3S)-3-methylmalate:NAD+ oxidoreductase (EC 1.1.1.85, 1.1.1.n5), encoded by SFxv_0072.
- H(+) + NADH(2-) + (2S)-2-isopropyl-3-oxosuccinate(2-) <-> NAD(+) + (2R,3S)-3-isopropylmalate(2-) in the intracellular. 3-Isopropylmalate:NAD+ oxidoreductase (EC 1.1.1.85), encoded by SFxv_0072.
- (2R,3S)-3-isopropylmalate(2-) <-> 2-isopropylmaleate(2-) + H2O in the intracellular. 3-Isopropylmalate hydro-lyase (EC 4.2.1.33), encoded by SFxv_0070 or SFxv_0071.
- (2S)-2-isopropylmalate(2-) <-> 2-isopropylmaleate(2-) + H2O in the intracellular. 2-Isopropylmalate hydro-lyase (EC 4.2.1.33), encoded by SFxv_0070 or SFxv_0071.
- H(+) + NADH(2-) + NH4(+) + 4-methyl-2-oxopentanoate <-> L-leucine zwitterion + H2O + NAD(+) in the intracellular. L-leucine:NAD+ oxidoreductase (deaminating) (EC 1.4.1.9), encoded by SFxv_4191.
- 4-methyl-2-oxopentanoate + L-glutamate <-> L-leucine zwitterion + 2-oxoglutarate in the intracellular. L-Leucine:2-oxoglutarate aminotransferase (EC 2.6.1.42, 2.6.1.6, 2.6.1.67), encoded by SFxv_4191.
- 3-methyl-2-oxobutanoate + L-glutamate <-> L-valine zwitterion + 2-oxoglutarate in the intracellular. L-Valine:2-oxoglutarate aminotransferase (EC 2.6.1.42, 2.6.1.6), encoded by SFxv_4191 or SFxv_2611.
- 2-oxoglutarate + L-isoleucine zwitterion <-> (S)-3-methyl-2-oxovalerate + L-glutamate in the intracellular. L-Isoleucine:2-oxoglutarate aminotransferase (EC 2.6.1.42, 2.6.1.67), encoded by SFxv_4191.
- H2O + (S)-3-methyl-2-oxovalerate <-> (2R,3R)-2,3-dihydroxy-3-methylpentanoate in the intracellular. (R)-2,3-Dihydroxy-3-methylpentanoate hydro-lyase (EC 4.2.1.9), encoded by SFxv_4192.
- H(+) + (R)-3-hydroxy-3-methyl-2-oxopentanoate + NADPH <-> (2R,3R)-2,3-dihydroxy-3-methylpentanoate + NADP(+) in the intracellular. (R)-2,3-Dihydroxy-3-methylpentanoate:NADP+ oxidoreductase (isomerizing) (EC 1.1.1.86), encoded by SFxv_4194.
- H(+) + 3-hydroxy-3-methyl-2-oxobutanoate + NADPH <-> NADP(+) + 2,3-dihydroxy-3-methylbutanoate in the intracellular. (R)-2,3-Dihydroxy-3-methylbutanoate:NADP+ oxidoreductase (isomerizing) (EC 1.1.1.86), encoded by SFxv_4194.
- 2,3-dihydroxy-3-methylbutanoate <-> H2O + 3-methyl-2-oxobutanoate in the intracellular. 2,3-Dihydroxy-3-methylbutanoate hydro-lyase (EC 4.2.1.9), encoded by SFxv_4192.
- H2O + acetyl-CoA(4-) + 3-methyl-2-oxobutanoate <-> H(+) + CoA + (2S)-2-isopropylmalate(2-) in the intracellular. acetyl-CoA:3-methyl-2-oxobutanoate C-acetyltransferase (thioester-hydrolysing, carboxymethyl-forming) (EC 2.3.3.13, 4.1.3.12), encoded by SFxv_0073.
- 3-methyl-2-oxobutanoate + L-alanine zwitterion <-> L-valine zwitterion + pyruvate in the intracellular. L-Valine:pyruvate aminotransferase (EC 2.6.1.66), encoded by SFxv_2611 or SFxv_4191.
- H(+) + 2-oxobutanoate + pyruvate <-> (S)-2-hydroxy-2-ethyl-3-oxobutanoate + CO(2) in the intracellular. pyruvate:2-oxobutanoate acetaldehydetransferase (decarboxylating) (EC 2.2.1.6, 4.1.3.18), encoded by SFxv_0076 or SFxv_0077 or SFxv_4122 or SFxv_4123 or SFxv_4189 or SFxv_4190.
- (S)-2-hydroxy-2-ethyl-3-oxobutanoate <-> (R)-3-hydroxy-3-methyl-2-oxopentanoate in the intracellular. (S)-2-Aceto-2-hydroxybutanoate:NADP+ oxidoreductase (isomerizing) (EC 1.1.1.86, 5.4.99.3), encoded by SFxv_4194.
- H(+) + 2 pyruvate <-> CO(2) + 2-acetyllactate in the intracellular. pyruvate:pyruvate acetaldehydetransferase (decarboxylating) (EC 2.2.1.6, 4.1.3.18), encoded by SFxv_0076 or SFxv_0077 or SFxv_4122 or SFxv_4123 or SFxv_4189 or SFxv_4190.
- 3-hydroxy-3-methyl-2-oxobutanoate <-> 2-acetyllactate in the intracellular. 2-Acetolactate methylmutase (EC 1.1.1.86, 5.4.99.3), encoded by SFxv_4194.
- H(+) + (2S)-2-isopropyl-3-oxosuccinate(2-) <-> CO(2) + 4-methyl-2-oxopentanoate in the intracellular. R01652 (EC 1.1.1.85), encoded by SFxv_0072.
- H(+) + NADH(2-) + NH4(+) + 3-methyl-2-oxobutanoate <-> L-valine zwitterion + H2O + NAD(+) in the intracellular. L-Valine:NAD+ oxidoreductase(deaminating) (EC 1.4.1.23, 1.4.1.9), encoded by SFxv_2611 or SFxv_4191.
- H2O + L-isoleucine zwitterion + NAD(+) <-> H(+) + NADH(2-) + NH4(+) + (S)-3-methyl-2-oxovalerate in the intracellular. L-Isoleucine:NAD+ oxidoreductase(deaminating) (EC 1.4.1.9), encoded by SFxv_4191.
- NH4(+) + 2-oxobutanoate <-> L-threonine zwitterion in the intracellular. L-threonine ammonia-lyase (2-oxobutanoate-forming) (EC 4.3.1.19), encoded by SFxv_3464 or SFxv_4193.
- H2O + citraconate(2-) <-> D-citramalate(2-) in the intracellular. (R)-2-Methylmalate hydro-lyase (EC 4.2.1.35), encoded by SFxv_0070 or SFxv_0071.